Cardiolipin Biosynthesis CL(12:0/14:0/i-16:0/25:0) (PW191902)

Organism: Homo sapiens
Category: Metabolic

Summary
Cardiolipin (CL) is an important component of the inner mitochondrial membrane where it constitutes about 20% of the total lipid composition. It is essential for the optimal function of numerous enzymes that are involved in mitochondrial energy metabolism (Wikipedia). Cardiolipin biosynthesis occurs mainly in the mitochondria, but there also exists an alternative synthesis route for CDP-diacylglycerol that takes place in the endoplasmic reticulum. This second route may supplement this pathway. All membrane-localized enzymes are coloured dark green in the image. First, dihydroxyacetone phosphate (or glycerone phosphate) from glycolysis is used by the cytosolic enzyme glycerol-3-phosphate dehydrogenase [NAD(+)] to synthesize sn-glycerol 3-phosphate. Second, the mitochondrial outer membrane enzyme glycerol-3-phosphate acyltransferase esterifies an acyl-group to the sn-1 position of sn-glycerol 3-phosphate to form 1-acyl-sn-glycerol 3-phosphate (lysophosphatidic acid or LPA). Third, the enzyme 1-acyl-sn-glycerol-3-phosphate acyltransferase converts LPA into phosphatidic acid (PA or 1,2-diacyl-sn-glycerol 3-phosphate) by esterifying an acyl-group to the sn-2 position of the glycerol backbone. PA is then transferred to the inner mitochondrial membrane to continue cardiolipin synthesis. Fourth, magnesium-dependent phosphatidate cytidylyltransferase catalyzes the conversion of PA into CDP-diacylglycerol. Fifth, CDP-diacylglycerol--glycerol-3-phosphate 3-phosphatidyltransferase synthesizes phosphatidylglycerophosphate (PGP). Sixth, phosphatidylglycerophosphatase and protein-tyrosine phosphatase dephosphorylates PGP to form phosphatidylglycerol (PG). Last, cardiolipin synthase catalyzes the synthesis of cardiolipin by transferring a phosphatidyl group from a second CDP-diacylglycerol to PG. It requires a divalent metal cation cofactor.

References
PMID 16678169, PMID 21173190, PMID 22409430, PMID 18238778